One subsystem of Escherichia_coli_MODEL (pavan-kumar-s/community_modelling), a genome-scale metabolic model of Escherichia coli: 25 reactions and 27 genes.
The model file names no subsystems; reactions are grouped by the subsystem or pathway that their identifiers have in BiGG, VMH, KEGG or MetaCyc, so a group may be only a fragment of its pathway.

reaction | equation | compartment | EC | gene rule | PMID
ATP:D-ribulose 5-phosphotransferase | ATP + D-Ribulose → ADP + H+ + D-Ribulose5-phosphate | cytosol | 2.7.1.16, 2.7.1.47 | Escherichia_coli.CDS.3200 | -
5-Dehydro-4-deoxy-D-glucuronate ketol-isomerase | 5-Dehydro-4-deoxy-D-glucuronate ⇌ 2,5-Diketo-3-deoxy-D-gluconate | cytosol | 5.3.1.17 | Escherichia_coli.CDS.1434 | -
2-Dehydro-3-deoxy-D-gluconate:NAD+ 5-oxidoreductase | NAD + 2-keto-3-deoxygluconate ⇌ NADH + H+ + 2,5-Diketo-3-deoxy-D-gluconate | cytosol | 1.1.1.125, 1.1.1.127 | Escherichia_coli.CDS.1433 | -
L-Arabinose aldose-ketose-isomerase | L-Arabinose ⇌ L-Ribulose | cytosol | 5.3.1.4 | Escherichia_coli.CDS.3199 | -
ATP:L-ribulose 5-phosphotransferase | ATP + L-Ribulose → ADP + H+ + L-ribulose-5-phosphate | cytosol | 2.7.1.16 | Escherichia_coli.CDS.3200 | -
L-ribulose-5-phosphate 4-epimerase | L-ribulose-5-phosphate ⇌ D-Xylulose5-phosphate | cytosol | 5.1.3.4 | Escherichia_coli.CDS.3198 | -
L-ribulose-5-phosphate 3-epimerase | L-ribulose-5-phosphate ⇌ L-Xylulose 5-phosphate | cytosol | 5.1.3.1, 5.1.3.22, 5.-.-.- | Escherichia_coli.CDS.2221 or Escherichia_coli.CDS.2944 | -
D-xylose aldose-ketose-isomerase | Xylose ⇌ D-Lyxulose | cytosol | 5.3.1.5 | Escherichia_coli.CDS.2203 | -
ATP:D-xylulose 5-phosphotransferase | ATP + D-Lyxulose → ADP + H+ + D-Xylulose5-phosphate | cytosol | 2.7.1.17 | Escherichia_coli.CDS.2202 | -
UTP:alpha-D-glucose-1-phosphate uridylyltransferase | UTP + Glucose-1-phosphate → PPi + UDP-glucose | cytosol | 2.7.7.9 | Escherichia_coli.CDS.4295 and Escherichia_coli.CDS.646 | -
UDP-glucose:NAD+ 6-oxidoreductase | H2O + 2 NAD + UDP-glucose ⇌ 2 NADH + 3 H+ + UDPglucuronate | cytosol | 1.1.1.22 | Escherichia_coli.CDS.637 | -
3-Dehydro-L-gulonate:NADP+ 2-oxidoreductase | NADP + 3-Dehydro-L-gulonate ⇌ NADPH + H+ + 2,3-Dioxo-L-gulonate | cytosol | 1.1.1.130 | Escherichia_coli.CDS.2213 | -
3-Dehydro-L-gulonate:NAD+ 2-oxidoreductase | NAD + 3-Dehydro-L-gulonate ⇌ NADH + H+ + 2,3-Dioxo-L-gulonate | cytosol | 1.1.1.130 | Escherichia_coli.CDS.2213 | -
ATP:3-dehydro-L-gulonate 6-phosphotransferase | ATP + 3-Dehydro-L-gulonate → ADP + H+ + 3-keto-L-gulonate-6-phosphate | cytosol | 2.7.1.53 | Escherichia_coli.CDS.2219 | -
3-dehydro-L-gulonate-6-phosphate carboxy-lyase | H+ + 3-keto-L-gulonate-6-phosphate → CO2 + L-Xylulose 5-phosphate | cytosol | 4.1.1.85 | Escherichia_coli.CDS.2220 or Escherichia_coli.CDS.2943 | -
D-Galacturonate aldose-ketose-isomerase | D-Galacturonate ⇌ D-Tagaturonate | cytosol | 5.3.1.12 | Escherichia_coli.CDS.1711 | -
D-Altronate:NAD+ 3-oxidoreductase | NAD + D-Altronate ⇌ NADH + H+ + D-Tagaturonate | cytosol | 1.1.1.58 | Escherichia_coli.CDS.113 or Escherichia_coli.CDS.113 | -
D-Galacturonate aldose-ketose-isomerase | galacturonate ⇌ D-Tagaturonate | cytosol | 5.3.1.12 | Escherichia_coli.CDS.1711 | -
ATP:L-xylulose 1-phosphotransferase | ATP + L-Lyxulose → ADP + H+ + L-Xylulose 1-phosphate | cytosol | 2.7.1.5 | Escherichia_coli.CDS.2567 | -
D-altronate hydro-lyase (2-dehydro-3-deoxy-D-gluconate-forming) | D-Altronate → H2O + 2-keto-3-deoxygluconate | cytosol | 4.2.1.7 | Escherichia_coli.CDS.1710 | -
ATP:L-xylulose 5-phosphotransferase | ATP + L-Lyxulose → ADP + H+ + L-Xylulose 5-phosphate | cytosol | 2.7.1.53 | Escherichia_coli.CDS.2219 | -
D-Mannonate:NAD+ 5-oxidoreductase | NAD + D-Mannonate ⇌ NADH + H+ + D-Fructuronate | cytosol | 1.1.1.57 | Escherichia_coli.CDS.140 and Escherichia_coli.CDS.3041 and Escherichia_coli.CDS.1621 | -
D-glucuronate aldose-ketose-isomerase | Glucuronate ⇌ D-Fructuronate | cytosol | 5.3.1.12 | Escherichia_coli.CDS.1711 | -
D-mannonate hydro-lyase | D-Mannonate → H2O + 2-keto-3-deoxygluconate | cytosol | 4.2.1.8 | Escherichia_coli.CDS.2630 and Escherichia_coli.CDS.3040 and Escherichia_coli.CDS.143 | -
L-lyxose aldose-ketose-isomerase | L-Lyxulose ⇌ L-Lyxose | cytosol | 5.3.1.- | Escherichia_coli.CDS.2566 | -

Genes: Escherichia_coli.CDS.637, Escherichia_coli.CDS.2202, Escherichia_coli.CDS.3198, Escherichia_coli.CDS.3200, Escherichia_coli.CDS.1434, Escherichia_coli.CDS.3199, Escherichia_coli.CDS.2203, Escherichia_coli.CDS.4295, Escherichia_coli.CDS.646, Escherichia_coli.CDS.2220, Escherichia_coli.CDS.2943, Escherichia_coli.CDS.2213, Escherichia_coli.CDS.1433, Escherichia_coli.CDS.2219, Escherichia_coli.CDS.1711, Escherichia_coli.CDS.113, Escherichia_coli.CDS.2567, Escherichia_coli.CDS.2221, Escherichia_coli.CDS.2944, Escherichia_coli.CDS.1710, Escherichia_coli.CDS.140, Escherichia_coli.CDS.3041, Escherichia_coli.CDS.1621, Escherichia_coli.CDS.2630, Escherichia_coli.CDS.3040, Escherichia_coli.CDS.143, Escherichia_coli.CDS.2566

Subsystem: Pentose and glucuronate interconversions